One subsystem of Path2Models BMID000000142727, a genome-scale metabolic model of Streptococcus thermophilus JIM 8232: 5 reactions and 9 genes.
The model assigns no subsystems; reactions are grouped by the KEGG pathway of their KEGG reaction, so a group may be only a fragment of its pathway. Arrows are two-way because the pipeline did not curate directions.

reaction | equation | compartment | EC | gene rule | PMID
Acetyl-CoA:carbon-dioxide ligase (ADP-forming) | H(+) + malonyl-CoA(5-) + ADP + phosphate <-> acetyl-CoA(4-) + ATP + bicarbonate | intracellular | 6.4.1.2 | STH8232_0497 or STH8232_0500 or STH8232_0501 or STH8232_0502 | -
ATP:propanoate phosphotransferase | ATP + propionate <-> propanoyl phosphate + ADP | intracellular | 2.7.2.1, 2.7.2.15 | STH8232_2140 | -
propanoyl-CoA:phosphate propanoyltransferase | CoA + propanoyl phosphate <-> propionyl-CoA(4-) + phosphate | intracellular | 2.3.1.8, 2.3.1.n10 | STH8232_1681 | -
propanoyl-CoA:formate C-propanoyltransferase | formate + propionyl-CoA(4-) <-> CoA + 2-oxobutanoate | intracellular | 2.3.1.54 | STH8232_1908 | -
2-Hydroxybutyrate:NAD+ oxidoreductase | H(+) + NADH(2-) + 2-oxobutanoate <-> 2-hydroxybutyrate + NAD(+) | intracellular | 1.1.1.27 | STH8232_0838 or STH8232_1504 | -

Subsystem: Propanoate metabolism